Taurine and hypotaurine metabolism in Acidaminococcus intestini
Subsystem of . (ModelSEED/MicrobiomeNotebooks), a genome-scale metabolic model of Acidaminococcus intestini. It holds 3 reactions and 2 genes.
The model file names no subsystems; reactions are grouped by the subsystem or pathway that their identifiers have in BiGG, VMH, KEGG or MetaCyc, so a group may be only a fragment of its pathway.

1. ATP:acetate phosphotransferase (rxn00225_c0), EC 2.7.2.1, 2.7.2.15
   ATP + Acetate <-> ADP + Acetylphosphate  (cytosol)
   Genes: FCJLID_04010

2. acetyl-CoA:phosphate acetyltransferase (rxn00173_c0), EC 2.3.1.8
   Phosphate + Acetyl-CoA <-> CoA + Acetylphosphate  (cytosol)
   Genes: FCJLID_08930

3. acetyl-phosphate:sulfite S-acetyltransferase (acyl-phosphate hydrolysing, 2-oxoethyl-forming) (rxn03923_c0), EC 2.3.3.15
   Sulfite + Acetylphosphate -> Phosphate + Sulfoacetaldehyde  (cytosol)